glyphosate degradation III in an organism or community that the file does not name
Subsystem of CG (cumbof/muODE), a genome-scale metabolic model of an organism or community that the file does not name. It holds 6 reactions and 2 genes.

1. diphosphate phosphohydrolase, EC 3.6.1.1
   H2O + PPi → 2 Phosphate + H+  (cytosol)
   Genes: CP102272_1_939
   KEGG R00004; MetaNetX MNXR100808

2. Triphosphate phosphohydrolase, EC 3.6.1.1
   H2O + Triphosphate → PPi + Phosphate + H+  (cytosol)
   Genes: CP102272_1_939
   KEGG R00138; MetaNetX MNXR103069

3. AMP:diphosphate phospho-D-ribosyltransferase, EC 2.4.2.7
   PRPP + Adenine → PPi + H+ + AMP  (cytosol)
   Genes: CP102272_1_155
   KEGG R00190; MetaNetX MNXR95482

4. GMP:diphosphate 5-phospho-alpha-D-ribosyltransferase, EC 2.4.2.22
   PRPP + Guanine → PPi + H+ + GMP  (cytosol)
   Genes: CP102272_1_155
   KEGG R01229; MetaNetX MNXR100409

5. 1-(5'-Phosphoribosyl)-5-amino-4-imidazolecarboxamide:pyrophosphate phosphoribosyltransferase, EC 2.4.2.7
   PRPP + 5-Amino-4-imidazolecarboxyamide → PPi + H+ + AICAR  (cytosol)
   Genes: CP102272_1_155
   KEGG R04378; MetaNetX MNXR95483

6. adenine phosphoribosyltransferase, EC 2.4.2.7
   PPi + H+ + AICAR ⇌ PRPP + C04051  (cytosol)
   Genes: CP102272_1_155
   KEGG R04378; MetaNetX MNXR95483

Genes: CP102272_1_939, CP102272_1_155